A KEGG organism pathway
Organism: Salmonella enterica subsp. enterica serovar Typhimurium SL1344 (Prokaryotes > Bacteria > Enterobacteria > Salmonella)
The steps and any description are KEGG's general ones. This genome's genes are matched to them by orthology.

Genes:
  SL1344_4441: probable aspartate racemase [K01779; EC 5.1.1.13]

Name of this pathway: Nonribosomal peptide structures - Salmonella enterica subsp. enterica serovar Typhimurium SL1344
KEGG pathway sey01054
Class: Metabolism > Metabolism of terpenoids and polyketides
